# Cardiolipin Biosynthesis CL(10:0/12:0/a-17:0/i-24:0) (SMP0176744, PW178436)

Organism: Homo sapiens
Category: Metabolic

## Description
Cardiolipin (CL) is an important component of the inner mitochondrial membrane where it constitutes about 20% of the total lipid composition. It is essential for the optimal function of numerous enzymes that are involved in mitochondrial energy metabolism (Wikipedia). Cardiolipin biosynthesis occurs mainly in the mitochondria, but there also exists an alternative synthesis route for CDP-diacylglycerol that takes place in the endoplasmic reticulum. This second route may supplement this pathway. All membrane-localized enzymes are coloured dark green in the image. First, dihydroxyacetone phosphate (or glycerone phosphate) from glycolysis is used by the cytosolic enzyme glycerol-3-phosphate dehydrogenase [NAD(+)] to synthesize sn-glycerol 3-phosphate. Second, the mitochondrial outer membrane enzyme glycerol-3-phosphate acyltransferase esterifies an acyl-group to the sn-1 position of sn-glycerol 3-phosphate to form 1-acyl-sn-glycerol 3-phosphate (lysophosphatidic acid or LPA). Third, the enzyme 1-acyl-sn-glycerol-3-phosphate acyltransferase converts LPA into phosphatidic acid (PA or 1,2-diacyl-sn-glycerol 3-phosphate) by esterifying an acyl-group to the sn-2 position of the glycerol backbone. PA is then transferred to the inner mitochondrial membrane to continue cardiolipin synthesis. Fourth, magnesium-dependent phosphatidate cytidylyltransferase catalyzes the conversion of PA into CDP-diacylglycerol. Fifth, CDP-diacylglycerol--glycerol-3-phosphate 3-phosphatidyltransferase synthesizes phosphatidylglycerophosphate (PGP). Sixth, phosphatidylglycerophosphatase and protein-tyrosine phosphatase dephosphorylates PGP to form phosphatidylglycerol (PG). Last, cardiolipin synthase catalyzes the synthesis of cardiolipin by transferring a phosphatidyl group from a second CDP-diacylglycerol to PG. It requires a divalent metal cation cofactor.

## Reactions among these elements
1. Dihydroxyacetone phosphate + NADH => Glycerol 3-phosphate + NAD; enzyme: Glycerol-3-phosphate dehydrogenase [NAD(+)], cytoplasmic (GPD1)
2. Decanoyl-CoA + Glycerol 3-phosphate => Coenzyme A + LysoPA(10:0/0:0); enzyme: Glycerol-3-phosphate acyltransferase (GPAM), glycerol-3-phosphate acyltransferase
3. LysoPA(10:0/0:0) + Lauroyl-CoA => Coenzyme A + PA(10:0/12:0); enzyme: 1-Acyl-sn-glycerol-3-phosphate acyltransferase epsilon

## Proteins
Glycerol-3-phosphate dehydrogenase [NAD(+)], cytoplasmic (GPD1, P21695); 1-Acyl-sn-glycerol-3-phosphate acyltransferase epsilon (AGPAT5, Q9NUQ2); Phosphatidate cytidylyltransferase 2 (CDS2, O95674); CDP-diacylglycerol--glycerol-3-phosphate 3-phosphatidyltransferase, mitochondrial (PGS1, Q32NB8); Phosphatidylglycerophosphatase and protein-tyrosine phosphatase 1 (PTPMT1, Q8WUK0); Cardiolipin synthase (CRLS1, Q9UJA2); Glycerol-3-phosphate acyltransferase

## Genes in the diagram
GPAM

## Metabolites
CDP-DG(10:0/12:0); CDP-DG(a-17:0/i-24:0); Coenzyme A; Cytidine monophosphate; Cytidine triphosphate; Decanoyl-CoA; Dihydroxyacetone phosphate; Glycerol 3-phosphate; Hydrogen Ion; Lauroyl-CoA; LysoPA(10:0/0:0); NAD; NADH; PA(10:0/12:0); PG(16:0/16:0); PGP(10:0/12:0); Phosphate; Pyrophosphate; Water

## References
PMID 16678169, PMID 21173190, PMID 22409430, PMID 18238778, PMID 24549054, PMID 7772607, PMID 14702039, PMID 17974005